Pathway: Biosynthesis of cofactors - Burkholderia pseudomallei 1026b (part 2 of 2)
KEGG pathway bpz01240
Organism: Burkholderia pseudomallei 1026b (Prokaryotes > Bacteria > Betaproteobacteria > Burkholderia)
The steps and any description are KEGG's general ones. This genome's genes are matched to them by orthology.
Only part of this genome's gene assignments is listed here.

Cobalamin biosynthesis, aerobic, uroporphyrinogen III => precorrin 2 => cobyrinate a,c-diamide (module M00925, partly present)
(9) Precorrin 8X <=> Hydrogenobyrinate (R05177, EC 5.4.99.61). Catalysed by precorrin-8X/cobalt-precorrin-8 methylmutase: cobH.
(10) Hydrogenobyrinate => Hydrogenobyrinate a,c diamide. Hydrogenobyrinate + 2 L-Glutamine + 2 ATP + 2 H2O <=> Hydrogenobyrinate a,c diamide + 2 Orthophosphate + 2 L-Glutamate + 2 ADP (R05224, EC 6.3.5.9). Catalysed by cobyrinic acid a,c-diamide synthase: cobB.
(11) Hydrogenobyrinate a,c diamide => Cob(II)yrinate a,c diamide. Hydrogenobyrinate a,c diamide + Cobalt ion + ATP + H2O <=> Cob(II)yrinate a,c diamide + Orthophosphate + ADP + H+ (R05227, EC 6.6.1.2). Catalysed by cobaltochelatase CobN: cobN (BP1026B_I1725).

Pimeloyl-ACP biosynthesis, BioC-BioH pathway, malonyl-ACP => pimeloyl-ACP (module M00572, partly present)
(1) Malonyl-[acyl-carrier protein] => Malonyl-[acp] methyl ester. S-Adenosyl-L-methionine + Malonyl-[acyl-carrier protein] <=> S-Adenosyl-L-homocysteine + Malonyl-[acp] methyl ester (R09543, EC 2.1.1.197). Catalysed by malonyl-CoA O-methyltransferase: BP1026B_I3055.
(2) Malonyl-[acp] methyl ester => 3-Ketoglutaryl-[acp] methyl ester. Malonyl-[acp] methyl ester + Malonyl-[acyl-carrier protein] <=> 3-Ketoglutaryl-[acp] methyl ester + CO2 + Acyl-carrier protein (R10115, EC 2.3.1.179). Catalysed by 3-oxoacyl-[acyl-carrier-protein] synthase II: fabF (BP1026B_I0880).
(3) 3-Ketoglutaryl-[acp] methyl ester => 3-Hydroxyglutaryl-[acp] methyl ester. 3-Ketoglutaryl-[acp] methyl ester + NADPH + H+ <=> 3-Hydroxyglutaryl-[acp] methyl ester + NADP+ (R10116, EC 1.1.1.100). Catalysed by 3-oxoacyl-[acyl-carrier protein] reductase: BP1026B_I0876, BP1026B_I2389, fabG (BP1026B_I2520), BP1026B_II0950, BP1026B_II1332.
(4) 3-Hydroxyglutaryl-[acp] methyl ester => Enoylglutaryl-[acp] methyl ester. 3-Hydroxyglutaryl-[acp] methyl ester <=> Enoylglutaryl-[acp] methyl ester + H2O (R10117, EC 4.2.1.59). Catalysed by 3-hydroxyacyl-[acyl-carrier-protein] dehydratase: fabZ (BP1026B_I1247).
(5) Enoylglutaryl-[acp] methyl ester => Glutaryl-[acp] methyl ester. Enoylglutaryl-[acp] methyl ester + NADPH + H+ <=> Glutaryl-[acp] methyl ester + NADP+ (R10118, EC 1.3.1.10). Catalysed by enoyl-[acyl-carrier protein] reductase I: fabI (BP1026B_I1187), BP1026B_II0795.
(6) Glutaryl-[acp] methyl ester => 3-Ketopimeloyl-[acp] methyl ester. Glutaryl-[acp] methyl ester + Malonyl-[acyl-carrier protein] <=> 3-Ketopimeloyl-[acp] methyl ester + CO2 + Acyl-carrier protein (R10119, EC 2.3.1.179). Catalysed by 3-oxoacyl-[acyl-carrier-protein] synthase II: fabF.
(7) 3-Ketopimeloyl-[acp] methyl ester => 3-Hydroxypimeloyl-[acp] methyl ester. 3-Ketopimeloyl-[acp] methyl ester + NADPH + H+ <=> 3-Hydroxypimeloyl-[acp] methyl ester + NADP+ (R10120, EC 1.1.1.100). Catalysed by 3-oxoacyl-[acyl-carrier protein] reductase: BP1026B_I0876, BP1026B_I2389, fabG, BP1026B_II0950, BP1026B_II1332.
(8) 3-Hydroxypimeloyl-[acp] methyl ester => Enoylpimeloyl-[acp] methyl ester. 3-Hydroxypimeloyl-[acp] methyl ester <=> Enoylpimeloyl-[acp] methyl ester + H2O (R10121, EC 4.2.1.59). Catalysed by 3-hydroxyacyl-[acyl-carrier-protein] dehydratase: fabZ.
(9) Enoylpimeloyl-[acp] methyl ester => Pimeloyl-[acyl-carrier protein] methyl ester. Enoylpimeloyl-[acp] methyl ester + NADPH + H+ <=> Pimeloyl-[acyl-carrier protein] methyl ester + NADP+ (R10122, EC 1.3.1.10). Catalysed by enoyl-[acyl-carrier protein] reductase I: fabI, BP1026B_II0795.
(10) Pimeloyl-[acyl-carrier protein] methyl ester => Pimeloyl-[acyl-carrier protein]. Reaction R09725.

Riboflavin biosynthesis, plants and bacteria, GTP => riboflavin/FMN/FAD (module M00125, partly present)
(1) GTP => 2,5-Diamino-6-(5-phospho-D-ribosylamino)pyrimidin-4(3H)-one. GTP + 4 H2O <=> Formate + 2,5-Diamino-6-(5-phospho-D-ribosylamino)pyrimidin-4(3H)-one + 2 Orthophosphate (R00425, EC 3.5.4.25). Catalysed by GTP cyclohydrolase II: ribA (BP1026B_II0969), BP1026B_II1185; 3,4-dihydroxy 2-butanone 4-phosphate synthase / GTP cyclohydrolase II: BP1026B_I0694.
(2) 2,5-Diamino-6-(5-phospho-D-ribosylamino)pyrimidin-4(3H)-one => 5-Amino-6-(5'-phosphoribosylamino)uracil. 2,5-Diamino-6-(5-phospho-D-ribosylamino)pyrimidin-4(3H)-one + H2O <=> 5-Amino-6-(5'-phosphoribosylamino)uracil + Ammonia (R03459, EC 3.5.4.26). Catalysed by diaminohydroxyphosphoribosylaminopyrimidine deaminase / 5-amino-6-(5-phosphoribosylamino)uracil reductase: ribD (BP1026B_I0696), BP1026B_II1189.
(3) 5-Amino-6-(5'-phosphoribosylamino)uracil => 5-Amino-6-(5'-phospho-D-ribitylamino)uracil. 5-Amino-6-(5'-phospho-D-ribitylamino)uracil + NADP+ <=> 5-Amino-6-(5'-phosphoribosylamino)uracil + NADPH + H+ (R03458, EC 1.1.1.193). Catalysed by diaminohydroxyphosphoribosylaminopyrimidine deaminase / 5-amino-6-(5-phosphoribosylamino)uracil reductase: ribD, BP1026B_II1189.
(4) 5-Amino-6-(5'-phospho-D-ribitylamino)uracil => 5-Amino-6-(1-D-ribitylamino)uracil. Reaction R07280.
(5) New starting compound: D-Ribulose 5-phosphate => L-3,4-Dihydroxybutan-2-one 4-phosphate. D-Ribulose 5-phosphate <=> L-3,4-Dihydroxybutan-2-one 4-phosphate + Formate (R07281, EC 4.1.99.12). Catalysed by 3,4-dihydroxy 2-butanone 4-phosphate synthase: ribB (BP1026B_I2846); 3,4-dihydroxy 2-butanone 4-phosphate synthase / GTP cyclohydrolase II: BP1026B_I0694.
(6) 5-Amino-6-(1-D-ribitylamino)uracil + L-3,4-Dihydroxybutan-2-one 4-phosphate => 6,7-Dimethyl-8-(D-ribityl)lumazine. 5-Amino-6-(1-D-ribitylamino)uracil + L-3,4-Dihydroxybutan-2-one 4-phosphate <=> 6,7-Dimethyl-8-(D-ribityl)lumazine + 2 H2O + Orthophosphate (R04457, EC 2.5.1.78). Catalysed by 6,7-dimethyl-8-ribityllumazine synthase: ribH (BP1026B_I0693).
(7) 6,7-Dimethyl-8-(D-ribityl)lumazine => Riboflavin. 2 6,7-Dimethyl-8-(D-ribityl)lumazine <=> Riboflavin + 5-Amino-6-(1-D-ribitylamino)uracil (R00066, EC 2.5.1.9). Catalysed by riboflavin synthase: ribE (BP1026B_I0695).
(8) Riboflavin => FMN. ATP + Riboflavin <=> ADP + FMN (R00549, EC 2.7.1.26). Catalysed by riboflavin kinase / FMN adenylyltransferase: BP1026B_I2633.
(9) FMN => FAD. ATP + FMN <=> Diphosphate + FAD (R00161, EC 2.7.7.2). Catalysed by riboflavin kinase / FMN adenylyltransferase: BP1026B_I2633.

Heme biosynthesis, bacteria, glutamyl-tRNA => coproporphyrin III => heme (module M00926, partly present)
(1) L-Glutamyl-tRNA(Glu) => (S)-4-Amino-5-oxopentanoate. Reaction R04109 (hemA), as in step 2 of module M00121.
(2) (S)-4-Amino-5-oxopentanoate => 5-Aminolevulinate. Reaction R02272 (hemL, BP1026B_II2336), as in step 3 of module M00121.
(3) 5-Aminolevulinate => Porphobilinogen. Reaction R00036 (hemB), as in step 4 of module M00121.
(4) Porphobilinogen => Hydroxymethylbilane. Reaction R00084 (hemC), as in step 5 of module M00121.
(5) Hydroxymethylbilane => Uroporphyrinogen III. Reaction R03165 (hemD), as in step 6 of module M00121.
(6) Uroporphyrinogen III => Coproporphyrinogen III. Reaction R03197 (hemE), as in step 7 of module M00121.
(7) Coproporphyrinogen III => Coproporphyrin III. Coproporphyrinogen III + 3 Oxygen <=> Coproporphyrin III + 3 Hydrogen peroxide (R04178, EC 1.3.3.15). Catalysed by protoporphyrinogen/coproporphyrinogen III oxidase: BP1026B_II1358.
(8) Coproporphyrin III => Fe-coproporphyrin III. Fe-coproporphyrin III + 2 H+ <=> Coproporphyrin III + Fe2+ (R11329, EC 4.99.1.9). Catalysed by protoporphyrin/coproporphyrin ferrochelatase: BP1026B_I0480.
(9) Fe-coproporphyrin III => Heme. Reaction R11522.

Ubiquinone biosynthesis, O2-independent, prokaryotes, chorismate (+ polyprenyl-PP) => ubiquinol (module M00989, partly present)
(1) Chorismate <=> 4-Hydroxybenzoate. Reaction R01302 (BP1026B_I2448, BP1026B_II2273), as in step 1 of module M00117.
(2) 4-Hydroxybenzoate + all-trans-Polyprenyl diphosphate => 4-Hydroxy-3-polyprenylbenzoate. Reaction R05000 (ubiA), as in step 2 of module M00117.
(3) 4-Hydroxy-3-polyprenylbenzoate => 2-Polyprenylphenol. Reaction R04985 (ubiD, BP1026B_I0221), as in step 3 of module M00117.
(4) 2-Polyprenylphenol => 2-Polyprenyl-6-hydroxyphenol. 2-Polyprenylphenol + Prephenate + Acceptor <=> 2-Polyprenyl-6-hydroxyphenol + Phenylpyruvate + CO2 + Reduced acceptor (R13439, EC 1.97.1.15). Catalysed by 2-(all-trans-polyprenyl)phenol 6-hydroxylase (prephenate) UbiU: BP1026B_I0964; 2-(all-trans-polyprenyl)phenol 6-hydroxylase (prephenate) UbiV: BP1026B_I0965.
(5) 2-Polyprenyl-6-hydroxyphenol => 2-Polyprenyl-6-methoxyphenol. Reaction R08769 (ubiG), as in step 5 of module M00117.
(6) 2-Polyprenyl-6-methoxyphenol => 2-Methoxy-6-all-trans-polyprenyl-1,4-benzoquinol. 2-Polyprenyl-6-methoxyphenol + Prephenate + Acceptor <=> 2-Methoxy-6-all-trans-polyprenyl-1,4-benzoquinol + Phenylpyruvate + CO2 + Reduced acceptor (R13440, EC 1.97.1.15). Catalysed by 2-(all-trans-polyprenyl)phenol 6-hydroxylase (prephenate) UbiU: BP1026B_I0964; 2-(all-trans-polyprenyl)phenol 6-hydroxylase (prephenate) UbiV: BP1026B_I0965.
(7) 2-Methoxy-6-all-trans-polyprenyl-1,4-benzoquinol => 5-Methoxy-2-methyl-3-(all-trans-polyprenyl)benzene-1,4-diol. Reaction R09737 (ubiE), as in step 7 of module M00117.
(8) 5-Methoxy-2-methyl-3-(all-trans-polyprenyl)benzene-1,4-diol => 3-Demethylubiquinol. 5-Methoxy-2-methyl-3-(all-trans-polyprenyl)benzene-1,4-diol + Prephenate + Acceptor <=> 3-Demethylubiquinol + Phenylpyruvate + CO2 + Reduced acceptor (R13441, EC 1.97.1.15). Catalysed by 2-(all-trans-polyprenyl)phenol 6-hydroxylase (prephenate) UbiU: BP1026B_I0964; 2-(all-trans-polyprenyl)phenol 6-hydroxylase (prephenate) UbiV: BP1026B_I0965.
(9) 3-Demethylubiquinol => Ubiquinol. Reaction R12657 (ubiG), as in step 9 of module M00117.

NAD biosynthesis, tryptophan => quinolinate => NAD (module M00912, partly present)
(1) L-Tryptophan => L-Formylkynurenine. L-Tryptophan + Oxygen <=> L-Formylkynurenine (R00678, EC 1.13.11.11). Catalysed by tryptophan 2,3-dioxygenase: BP1026B_I2702.
(2) L-Formylkynurenine => L-Kynurenine. L-Formylkynurenine + H2O <=> Formate + L-Kynurenine (R01959, EC 3.5.1.9). Catalysed by arylformamidase: BP1026B_I2038; arylformamidase: BP1026B_I2700.
(3) L-Kynurenine => 3-Hydroxy-L-kynurenine. Reaction R01960.
(4) 3-Hydroxy-L-kynurenine => 3-Hydroxyanthranilate. 3-Hydroxy-L-kynurenine + H2O <=> 3-Hydroxyanthranilate + L-Alanine (R02668, EC 3.7.1.3). Catalysed by kynureninase: BP1026B_I2701.
(5) 3-Hydroxyanthranilate => 2-Amino-3-carboxymuconate semialdehyde. Reaction R02665.
(6) 2-Amino-3-carboxymuconate semialdehyde => Quinolinate. Quinolinate + H2O <=> 2-Amino-3-carboxymuconate semialdehyde (R04293). Non-enzymatic.
(7) Quinolinate => Nicotinate D-ribonucleotide. Reaction R03348 (nadC), as in step 3 of module M00115.
(8) Nicotinate D-ribonucleotide => Deamino-NAD+. Reaction R03005 (BP1026B_I2394), as in step 4 of module M00115.
(9) Deamino-NAD+ => NAD+. Reaction R00189 (BP1026B_II1574), as in step 5 of module M00115. Alternatively: Reaction R00257 (nadE), as in step 5 of module M00115.

De novo pyrimidine biosynthesis, glutamine (+ PRPP) => UMP (module M00051, partly present)
(1) L-Glutamine => Carbamoyl phosphate. 2 ATP + L-Glutamine + HCO3- + H2O <=> 2 ADP + Orthophosphate + L-Glutamate + Carbamoyl phosphate (R00575, EC 6.3.5.5). Catalysed by carbamoyl-phosphate synthase large subunit: carB (BP1026B_I2187); carbamoyl-phosphate synthase small subunit: carA (BP1026B_I2189).
(2) Carbamoyl phosphate => N-Carbamoyl-L-aspartate. Carbamoyl phosphate + L-Aspartate <=> Orthophosphate + N-Carbamoyl-L-aspartate (R01397, EC 2.1.3.2). Catalysed by aspartate carbamoyltransferase catalytic subunit: pyrB (BP1026B_I0629), BP1026B_II1274.
(3) N-Carbamoyl-L-aspartate => (S)-Dihydroorotate. (S)-Dihydroorotate + H2O <=> N-Carbamoyl-L-aspartate (R01993, EC 3.5.2.3). Catalysed by dihydroorotase: pyrC (BP1026B_I0396), pyrX (BP1026B_I0630).
(4) (S)-Dihydroorotate => Orotate. (S)-Dihydroorotate + Quinone <=> Orotate + Hydroquinone (R01868, EC 1.3.5.2). Catalysed by dihydroorotate dehydrogenase: pyrD (BP1026B_I1827).
(5) Orotate + 5-Phospho-alpha-D-ribose 1-diphosphate => Orotidine 5'-phosphate. Orotidine 5'-phosphate + Diphosphate <=> Orotate + 5-Phospho-alpha-D-ribose 1-diphosphate (R01870, EC 2.4.2.10). Catalysed by orotate phosphoribosyltransferase: pyrE (BP1026B_I3485).
(6) Orotidine 5'-phosphate => UMP. Orotidine 5'-phosphate <=> UMP + CO2 (R00965, EC 4.1.1.23). Catalysed by orotidine-5'-phosphate decarboxylase: pyrF (BP1026B_I0346).

Thiamine biosynthesis, prokaryotes, AIR (+ DXP/glycine) => TMP/TPP (module M00895, partly present)
(1) Sulfur-carrier protein => Adenylyl-[sulfur-carrier protein]. Reaction R07459.
(2) Adenylyl-[sulfur-carrier protein] => Thiocarboxy-[sulfur-carrier protein]. Reaction R07461.
(3) New starting compound: Glycine => Iminoglycine. Glycine + Oxygen <=> Iminoglycine + Hydrogen peroxide (R07463, EC 1.4.3.19). Catalysed by glycine oxidase: thiO (BP1026B_I3383).
(4) 1-Deoxy-D-xylulose 5-phosphate + Iminoglycine + Thiocarboxy-[sulfur-carrier protein] => 2-[(2R,5Z)-2-Carboxy-4-methylthiazol-5(2H)-ylidene]ethyl phosphate. 1-Deoxy-D-xylulose 5-phosphate + Iminoglycine + Thiocarboxy-[sulfur-carrier protein] <=> 2-[(2R,5Z)-2-Carboxy-4-methylthiazol-5(2H)-ylidene]ethyl phosphate + Sulfur-carrier protein + 2 H2O (R10247, EC 2.8.1.10). Catalysed by thiazole synthase: thiG (BP1026B_I3381).
(5) 2-[(2R,5Z)-2-Carboxy-4-methylthiazol-5(2H)-ylidene]ethyl phosphate => 2-(2-Carboxy-4-methylthiazol-5-yl)ethyl phosphate. Reaction R09977.
(6) New starting compound: Aminoimidazole ribotide => 4-Amino-2-methyl-5-(phosphooxymethyl)pyrimidine. Aminoimidazole ribotide + S-Adenosyl-L-methionine <=> 4-Amino-2-methyl-5-(phosphooxymethyl)pyrimidine + 5'-Deoxyadenosine + L-Methionine + Formate + CO (R03472, EC 4.1.99.17). Catalysed by phosphomethylpyrimidine synthase: thiC (BP1026B_I2256).
(7) 4-Amino-2-methyl-5-(phosphooxymethyl)pyrimidine => 4-Amino-5-hydroxymethyl-2-methylpyrimidine diphosphate. ATP + 4-Amino-2-methyl-5-(phosphooxymethyl)pyrimidine <=> ADP + 4-Amino-5-hydroxymethyl-2-methylpyrimidine diphosphate (R04509, EC 2.7.4.7). Catalysed by hydroxymethylpyrimidine/phosphomethylpyrimidine kinase: BP1026B_I0623, thiD (BP1026B_I1215), BP1026B_II1164.
(8) 4-Amino-5-hydroxymethyl-2-methylpyrimidine diphosphate + 2-(2-Carboxy-4-methylthiazol-5-yl)ethyl phosphate => Thiamin monophosphate. 4-Amino-5-hydroxymethyl-2-methylpyrimidine diphosphate + 2-(2-Carboxy-4-methylthiazol-5-yl)ethyl phosphate <=> Thiamin monophosphate + Diphosphate + CO2 (R10712, EC 2.5.1.3). Catalysed by thiamine-phosphate pyrophosphorylase: thiE (BP1026B_I3380), BP1026B_II1926.
(9) Thiamin monophosphate => Thiamin diphosphate. ATP + Thiamin monophosphate <=> ADP + Thiamin diphosphate (R00617, EC 2.7.4.16). Catalysed by thiamine-monophosphate kinase: BP1026B_I0349.

Pyridoxal phosphate biosynthesis, erythrose-4P => pyridoxal-P (module M00124, partly present)
(1) D-Erythrose 4-phosphate <=> 4-Phospho-D-erythronate. Reaction R01825.
(2) 4-Phospho-D-erythronate <=> 2-Oxo-3-hydroxy-4-phosphobutanoate. Reaction R04210.
(3) 2-Oxo-3-hydroxy-4-phosphobutanoate <=> O-Phospho-4-hydroxy-L-threonine. O-Phospho-4-hydroxy-L-threonine + 2-Oxoglutarate <=> 2-Oxo-3-hydroxy-4-phosphobutanoate + L-Glutamate (R05085, EC 2.6.1.52). Catalysed by phosphoserine aminotransferase: serC (BP1026B_I0794), BP1026B_I1171.
(4) O-Phospho-4-hydroxy-L-threonine => 2-Amino-3-oxo-4-phosphonooxybutyrate. O-Phospho-4-hydroxy-L-threonine + NAD+ <=> 2-Amino-3-oxo-4-phosphonooxybutyrate + NADH + H+ (R05681, EC 1.1.1.262). Catalysed by 4-hydroxythreonine-4-phosphate dehydrogenase: pdxA (BP1026B_I2864).
(5) 2-Amino-3-oxo-4-phosphonooxybutyrate => 3-Amino-2-oxopropyl phosphate. 2-Amino-3-oxo-4-phosphonooxybutyrate <=> 3-Amino-2-oxopropyl phosphate + CO2 (R07406, EC 1.1.1.262). Catalysed by 4-hydroxythreonine-4-phosphate dehydrogenase: pdxA.
(6) 3-Amino-2-oxopropyl phosphate => Pyridoxine phosphate. 3-Amino-2-oxopropyl phosphate + 1-Deoxy-D-xylulose 5-phosphate <=> Pyridoxine phosphate + Orthophosphate + 2 H2O (R05838, EC 2.6.99.2). Catalysed by pyridoxine 5-phosphate synthase: pdxJ (BP1026B_I0892).
(7) Pyridoxine phosphate => Pyridoxal phosphate. Pyridoxine phosphate + Oxygen <=> Hydrogen peroxide + Pyridoxal phosphate (R00278, EC 1.4.3.5). Catalysed by pyridoxamine 5'-phosphate oxidase: pdxH (BP1026B_I2694).

C1-unit interconversion, prokaryotes (module M00140, partly present)
(1) Tetrahydrofolate => 5,10-Methylenetetrahydrofolate. 5,10-Methylenetetrahydrofolate + Glycine + H2O <=> Tetrahydrofolate + L-Serine (R00945, EC 2.1.2.1). Catalysed by glycine hydroxymethyltransferase: glyA (BP1026B_I0555), BP1026B_II0605.
(2) 5,10-Methylenetetrahydrofolate <=> 5,10-Methenyltetrahydrofolate. 5,10-Methylenetetrahydrofolate + NADP+ <=> 5,10-Methenyltetrahydrofolate + NADPH (R01220, EC 1.5.1.5). Catalysed by methylenetetrahydrofolate dehydrogenase (NADP+) / methenyltetrahydrofolate cyclohydrolase: folD (BP1026B_I1025).
(3) 5,10-Methenyltetrahydrofolate <=> 10-Formyltetrahydrofolate. 5,10-Methenyltetrahydrofolate + H2O <=> 10-Formyltetrahydrofolate + H+ (R01655, EC 3.5.4.9). Catalysed by methylenetetrahydrofolate dehydrogenase (NADP+) / methenyltetrahydrofolate cyclohydrolase: folD.
(4) 10-Formyltetrahydrofolate => Tetrahydrofolate. Reaction R00943.

Further reactions
Demethylmenaquinol => Menaquinol. Demethylmenaquinol + S-Adenosyl-L-methionine <=> Menaquinol + S-Adenosyl-L-homocysteine (R09736, EC 2.1.1.163). Catalysed by demethylmenaquinone methyltransferase / 2-methoxy-6-polyprenyl-1,4-benzoquinol methylase: ubiE.
D-Glucose 1-phosphate => UDP-glucose. UTP + D-Glucose 1-phosphate <=> Diphosphate + UDP-glucose (R00289, EC 2.7.7.9). Catalysed by UTP--glucose-1-phosphate uridylyltransferase: BP1026B_I0543, galU (BP1026B_I1950), gtaB (BP1026B_II1799).
UDP-glucose => UDP-glucuronate. UDP-glucose + H2O + 2 NAD+ <=> UDP-glucuronate + 2 NADH + 2 H+ (R00286, EC 1.1.1.22). Catalysed by UDPglucose 6-dehydrogenase: udg (BP1026B_I0801), udg2 (BP1026B_II1964).
L-Gulonate => L-Gulono-1,4-lactone. L-Gulono-1,4-lactone + H2O <=> L-Gulonate (R02933, EC 3.1.1.17). Catalysed by gluconolactonase: BP1026B_II0036.
Thiamin monophosphate => Thiamine. Thiamin monophosphate + H2O <=> Thiamine + Orthophosphate (R02135, EC 3.1.3.1). Catalysed by alkaline phosphatase: BP1026B_I3145, BP1026B_I3146.
3-Aminopropanal => beta-Alanine. 3-Aminopropanal + NAD+ + H2O <=> beta-Alanine + NADH + H+ (R00904, EC 1.2.1.3). Catalysed by aldehyde dehydrogenase (NAD+): BP1026B_I1487, BP1026B_I2519.
8-Amino-7-(carboxyamino)nonanoate => Dethiobiotin. 8-Amino-7-(carboxyamino)nonanoate + ATP <=> Dethiobiotin + ADP + Orthophosphate (R12934, EC 6.3.3.3). Catalysed by dethiobiotin synthetase: bioD.
Chorismate => 4-Amino-4-deoxychorismate. Chorismate + L-Glutamine <=> 4-Amino-4-deoxychorismate + L-Glutamate (R01716, EC 2.6.1.85). Catalysed by para-aminobenzoate synthetase / 4-amino-4-deoxychorismate lyase: BP1026B_I0486.
4-Amino-4-deoxychorismate => 4-Aminobenzoate. 4-Amino-4-deoxychorismate <=> 4-Aminobenzoate + Pyruvate (R05553, EC 4.1.3.38). Catalysed by para-aminobenzoate synthetase / 4-amino-4-deoxychorismate lyase: BP1026B_I0486.
Phylloquinone => Phylloquinol. Phylloquinone + NADH + H+ <=> Phylloquinol + NAD+ (R03816, EC 1.6.5.2). Catalysed by NAD(P)H dehydrogenase (quinone): BP1026B_II0210; NAD(P)H dehydrogenase (quinone): BP1026B_I1933, BP1026B_I3487.
Heme => Heme O. Heme + H2O + trans,trans-Farnesyl diphosphate <=> Heme O + Diphosphate (R07411, EC 2.5.1.141). Catalysed by heme o synthase: BP1026B_I3043.
Heme O => Heme A. Heme O + H2O + 2 Acceptor <=> Heme A + 2 Reduced acceptor (R07412, EC 1.17.99.9). Catalysed by heme a synthase: BP1026B_I3044.
GTP => 7,8-Dihydroneopterin 3'-triphosphate. GTP + H2O <=> 7,8-Dihydroneopterin 3'-triphosphate + Formate (R00424, EC 3.5.4.16). Catalysed by GTP cyclohydrolase IA: folE, BP1026B_II1324, BP1026B_II1607; GTP cyclohydrolase IB: BP1026B_II1888.
7,8-Dihydroneopterin 3'-triphosphate => 6-Pyruvoyltetrahydropterin. 7,8-Dihydroneopterin 3'-triphosphate <=> 6-Pyruvoyltetrahydropterin + Triphosphate (R04286, EC 4.2.3.12). Catalysed by 6-pyruvoyltetrahydropterin/6-carboxytetrahydropterin synthase: BP1026B_I3336.
4-Methyl-5-(2-phosphooxyethyl)thiazole + 4-Amino-5-hydroxymethyl-2-methylpyrimidine diphosphate => Thiamin monophosphate. 4-Amino-5-hydroxymethyl-2-methylpyrimidine diphosphate + 4-Methyl-5-(2-phosphooxyethyl)thiazole <=> Diphosphate + Thiamin monophosphate (R03223, EC 2.5.1.3). Catalysed by thiamine-phosphate pyrophosphorylase: thiE, BP1026B_II1926.
Menaquinone => Menaquinol. Menaquinone + H+ + NADH <=> Menaquinol + NAD+ (R02964, EC 1.6.5.2). Catalysed by NAD(P)H dehydrogenase (quinone): BP1026B_II0210; NAD(P)H dehydrogenase (quinone): BP1026B_I1933, BP1026B_I3487.
NAD+ => NADP+. ATP + NAD+ <=> ADP + NADP+ (R00104, EC 2.7.1.23). Catalysed by NAD+ kinase: ppnK (BP1026B_I0478).
Dihydrofolate <=> Folate. Dihydrofolate + NAD+ <=> Folate + NADH + H+ (R02235, EC 1.5.1.3). Catalysed by dihydrofolate reductase: BP1026B_I0834.
Folate => Tetrahydrofolate. Tetrahydrofolate + 2 NAD+ <=> Folate + 2 NADH + 2 H+ (R00937, EC 1.5.1.3). Catalysed by dihydrofolate reductase: BP1026B_I0834.
Tetrahydrofolate <=> THF-L-glutamate. ATP + Tetrahydrofolate + L-Glutamate <=> ADP + Orthophosphate + THF-L-glutamate (R00942, EC 6.3.2.17). Catalysed by dihydrofolate synthase / folylpolyglutamate synthase: folC.
Folate => Tetrahydrofolate. Tetrahydrofolate + 2 NADP+ <=> Folate + 2 NADPH + 2 H+ (R00940, EC 1.5.1.3). Catalysed by dihydrofolate reductase: BP1026B_I0834.
Dihydrofolate <=> Folate. Dihydrofolate + NADP+ <=> Folate + NADPH + H+ (R02236, EC 1.5.1.3). Catalysed by dihydrofolate reductase: BP1026B_I0834.
4-Amino-5-hydroxymethyl-2-methylpyrimidine => 4-Amino-2-methyl-5-(phosphooxymethyl)pyrimidine. ATP + 4-Amino-5-hydroxymethyl-2-methylpyrimidine <=> ADP + 4-Amino-2-methyl-5-(phosphooxymethyl)pyrimidine (R03471, EC 2.7.1.49). Catalysed by hydroxymethylpyrimidine/phosphomethylpyrimidine kinase: BP1026B_I0623, thiD, BP1026B_II1164.
5-(2-Hydroxyethyl)-4-methylthiazole => 4-Methyl-5-(2-phosphooxyethyl)thiazole. ATP + 5-(2-Hydroxyethyl)-4-methylthiazole <=> ADP + 4-Methyl-5-(2-phosphooxyethyl)thiazole (R04448, EC 2.7.1.50). Catalysed by hydroxyethylthiazole kinase: BP1026B_II1199.
Enzyme N6-(dihydrolipoyl)lysine <=> Enzyme N6-(lipoyl)lysine. Enzyme N6-(dihydrolipoyl)lysine + NAD+ <=> Enzyme N6-(lipoyl)lysine + NADH + H+ (R07618, EC 1.8.1.4). Catalysed by dihydrolipoyl dehydrogenase: BP1026B_I1030, odhL (BP1026B_I1873), lpdV (BP1026B_II2445).
Pyridoxal <=> Pyridoxal phosphate. ATP + Pyridoxal <=> ADP + Pyridoxal phosphate (R00174, EC 2.7.1.35). Catalysed by pyridoxine kinase: pdxY (BP1026B_I0922).
L-Methionine => S-Adenosyl-L-methionine. Orthophosphate + Diphosphate + S-Adenosyl-L-methionine <=> ATP + L-Methionine + H2O (R00177, EC 2.5.1.6). Catalysed by S-adenosylmethionine synthetase: metK (BP1026B_I3302).
Nicotinamide => Nicotinate. Nicotinamide + H2O <=> Nicotinate + Ammonia (R01268, EC 3.5.1.19). Catalysed by nicotinamidase/pyrazinamidase: BP1026B_I1360.
Nicotinate => Nicotinate D-ribonucleotide. Nicotinate D-ribonucleotide + Diphosphate + ADP + Orthophosphate <=> Nicotinate + 5-Phospho-alpha-D-ribose 1-diphosphate + ATP + H2O + H+ (R01724, EC 6.3.4.21). Catalysed by nicotinate phosphoribosyltransferase: BP1026B_I0853, BP1026B_I2804.
Cob(I)alamin => Cobamide coenzyme. ATP + Cob(I)alamin <=> Triphosphate + Cobamide coenzyme (R01492, EC 2.5.1.17). Catalysed by cob(I)alamin adenosyltransferase: BP1026B_I0470; cob(I)alamin adenosyltransferase: cobO.
Biopterin => Tetrahydrobiopterin. Tetrahydrobiopterin + 2 NADP+ <=> Biopterin + 2 NADPH + 2 H+ (R01812, EC 1.5.1.33). Catalysed by pteridine reductase: BP1026B_II0040.
Pyridoxine <=> Pyridoxine phosphate. ATP + Pyridoxine <=> ADP + Pyridoxine phosphate (R01909, EC 2.7.1.35). Catalysed by pyridoxine kinase: pdxY.
3-(4-Hydroxyphenyl)pyruvate => Homogentisate. 3-(4-Hydroxyphenyl)pyruvate + Oxygen <=> Homogentisate + CO2 (R02521, EC 1.13.11.27). Catalysed by 4-hydroxyphenylpyruvate dioxygenase: BP1026B_I3481.
L-Cysteine => [Enzyme]-S-sulfanylcysteine. [Enzyme]-cysteine + L-Cysteine <=> [Enzyme]-S-sulfanylcysteine + L-Alanine (R07460, EC 2.8.1.7). Catalysed by cysteine desulfurase: iscS (BP1026B_I1041), BP1026B_II2283.
Reduced FMN => Dimethylbenzimidazole. Reduced FMN + Oxygen <=> Dimethylbenzimidazole + D-Erythrose 4-phosphate + H2O (R09083, EC 1.13.11.79). Catalysed by 5,6-dimethylbenzimidazole synthase: BP1026B_I0580.
Biopterin => 7,8-Dihydrobiopterin. 7,8-Dihydrobiopterin + NADP+ <=> Biopterin + NADPH + H+ (R12644, EC 1.5.1.33). Catalysed by pteridine reductase: BP1026B_II0040.
7,8-Dihydrobiopterin => Tetrahydrobiopterin. Tetrahydrobiopterin + NADP+ <=> 7,8-Dihydrobiopterin + NADPH + H+ (R11765, EC 1.5.1.3, 1.5.1.33). Catalysed by dihydrofolate reductase: BP1026B_I0834; pteridine reductase: BP1026B_II0040.
THF-polyglutamate <=> THF-polyglutamate. ATP + THF-polyglutamate(n) + L-Glutamate <=> ADP + Orthophosphate + THF-polyglutamate(n+1) (R04241, EC 6.3.2.17). Catalysed by dihydrofolate synthase / folylpolyglutamate synthase: folC.

Modules complete in this genome
Tetrahydrofolate biosynthesis, GTP => THF (M00126)
Adenine ribonucleotide biosynthesis, IMP => ADP,ATP (M00049)
Pyrimidine ribonucleotide biosynthesis, UMP => UDP/UTP,CDP/CTP (M00052)
NAD biosynthesis, aspartate => quinolinate => NAD (M00115)
Ubiquinone biosynthesis, prokaryotes, chorismate (+ polyprenyl-PP) => ubiquinol (M00117)
Glutathione biosynthesis, glutamate => glutathione (M00118)
Pantothenate biosynthesis, valine/L-aspartate => pantothenate (M00119)
Coenzyme A biosynthesis, pantothenate => CoA (M00120)
Heme biosynthesis, plants and bacteria, glutamate => heme (M00121)
Cobalamin biosynthesis, cobyrinate a,c-diamide => cobalamin (M00122)
Biotin biosynthesis, pimeloyl-ACP/CoA => biotin (M00123)
Lipoic acid biosynthesis, plants and bacteria, octanoyl-ACP => dihydrolipoyl-E2/H (M00881)
Molybdenum cofactor biosynthesis, GTP => molybdenum cofactor (M00880)
